De Novo Triacylglycerol Biosynthesis TG(15:0/24:0/20:3(8Z,11Z,14Z)) (SMP0159245)

Organism: Bos taurus
Category: Metabolite Pathway / Metabolic
Propagated by homology from SMP0032726

Summary
A triglyceride (TG, triacylglycerol, TAG, or triacylglyceride) is an ester derived from glycerol and three fatty acids. Triglycerides are the main constituents of body fat in humans and other animals, as well as vegetable fat. They are also present in the blood to enable the bidirectional transference of adipose fat and blood glucose from the liver, and are a major component of human skin oils. (Wikipedia) De novo biosynthesis of triglycerides is also known as the phosphatidic acid pathway, and it is mainly associated with the liver and adipose tissue. All membrane-localized enzymes are coloured dark green in the image. First, dihydroxyacetone phosphate (or glycerone phosphate) from glycolysis is used by the cytosolic enzyme glycerol-3-phosphate dehydrogenase [NAD(+)] to synthesize sn-glycerol 3-phosphate. Second, the mitochondrial outer membrane enzyme glycerol-3-phosphate acyltransferase esterifies an acyl-group to the sn-1 position of sn-glycerol 3-phosphate to form 1-acyl-sn-glycerol 3-phosphate (lysophosphatidic acid or LPA). The next three steps are localized to the endoplasmic reticulum membrane. The enzyme 1-acyl-sn-glycerol-3-phosphate acyltransferase converts LPA into phosphatidic acid (1,2-diacyl-sn-glycerol 3-phosphate) by esterifying an acyl-group to the sn-2 position of the glycerol backbone. Next, magnesium-dependent phosphatidate phosphatase catalyzes the conversion of phosphatidic acid into diacylglycerol. Last, the enzyme diacylglycerol O-acyltransferase synthesizes triacylglycerol from diacylglycerol and a fatty acyl-CoA.

Reactions among these elements
1. Dihydroxyacetone phosphate + NADH => Glycerol 3-phosphate + NAD; catalyst: Glycerol-3-phosphate dehydrogenase [NAD(+)], cytoplasmic (GPD1)
2. Pentadecanoyl-CoA + Glycerol 3-phosphate => Coenzyme A + LysoPA(15:0/0:0); catalyst: Glycerol-3-phosphate acyltransferase (GNPAT), glycerol-3-phosphate acyltransferase
3. LysoPA(15:0/0:0) + Tetracosanoyl-CoA   => Coenzyme A + PA(15:0/24:0); catalyst: 1-Acyl-sn-glycerol-3-phosphate acyltransferase (AGPAT1)
4. PA(15:0/24:0) + Water => DG(15:0/24:0/0:0) + Phosphate; catalyst: Phosphatidate phosphatase
5. DG(15:0/24:0/0:0) + Dihomo-γ-Linolenoyl-CoA => TG(15:0/24:0/20:3(8Z,11Z,14Z)) + Coenzyme A; catalyst: Diacylglycerol O-acyltransferase

Proteins
Glycerol-3-phosphate dehydrogenase [NAD(+)], cytoplasmic (GPD1, Q5EA88)

Metabolites
Coenzyme A; DG(15:0/24:0/0:0); Dihomo-γ-Linolenoyl-CoA; Dihydroxyacetone phosphate; Glycerol 3-phosphate; Hydrogen Ion; LysoPA(15:0/0:0); NAD; NADH; PA(15:0/24:0); Pentadecanoyl-CoA; Phosphate; Tetracosanoyl-CoA  ; TG(15:0/24:0/20:3(8Z,11Z,14Z)); Water

References
PMID 16305752, PMID 16276094, PMID 11860120, PMID 19393038, PMID 11827942, PMID 12077321